modelManoli (SBGlab/Plastic_degradation_FLYCOP_II): Lipopolysaccharide Biosynthesis / Recycling
Organism: Pseudomonas putida KT2440
9 reactions and 8 genes.
The model file names no subsystems; reactions are grouped by the subsystem or pathway that their identifiers have in BiGG, VMH, KEGG or MetaCyc, so a group may be only a fragment of its pathway.

1. ADP D glycero D manno heptose epimerase, EC 5.1.3.20
   ADP D glycero D manno heptose => ADP L glycero D manno heptose  (cytosol)
   Genes: PP_0501

2. 3 deoxy D manno octulosonic acid 8 phosphate synthase, EC 2.5.1.55
   H2O + D Arabinose 5 phosphate + Phosphoenolpyruvate => Phosphate + 3 Deoxy D manno octulosonate 8 phosphate  (cytosol)
   Genes: PP_1611 or PP_1807

3. 3 deoxy manno octulosonate 8 phosphatase, EC 3.1.3.45
   H2O + 3 Deoxy D manno octulosonate 8 phosphate => Phosphate + 3 Deoxy D manno 2 octulosonate  (cytosol)
   Genes: PP_0956

4. 3 deoxy manno octulosonate cytidylyltransferase, EC 2.7.7.38
   CTP + 3 Deoxy D manno 2 octulosonate => Diphosphate + CMP 3 deoxy D manno octulosonate  (cytosol)
   Genes: PP_1902

5. sedoheptulose 7 phosphate isomerase, EC 5.3.1.28
   Sedoheptulose 7 phosphate => D Glycero D manno heptose 7 phosphate  (cytosol)
   Genes: PP_1323

6. D glycero D manno heptose 7 phosphate kinase
   ATP + D Glycero D manno heptose 7 phosphate => ADP + H + D Glycero D manno heptose 1 7 bisphosphate  (cytosol)
   Genes: PP_4934

7. D glycero D manno heptose 1 7 bisphosphate phosphatase
   H2O + D Glycero D manno heptose 1 7 bisphosphate => Phosphate + D Glycero D manno heptose 1 phosphate  (cytosol)
   Genes: PP_0059

8. D glycero D manno hepose 1 phosphate adenyltransferase, EC 2.7.7.70
   ATP + H + D Glycero D manno heptose 1 phosphate => Diphosphate + ADP D glycero D manno heptose  (cytosol)
   Genes: PP_4934

9. undecaprenyl phosphate transport cytoplasm to periplasm
   Undecaprenyl_phosphate [periplasm] => Undecaprenyl_phosphate [cytosol]